Purine metabolism in an organism or community that the file does not name
Subsystem of B. uniformis ATCC 8492 (complicatedZ/CGP), a genome-scale metabolic model of an organism or community that the file does not name. It holds 57 reactions and 40 genes.
The model file names no subsystems; reactions are grouped by the subsystem or pathway that their identifiers have in BiGG, VMH, KEGG or MetaCyc, so a group may be only a fragment of its pathway.

reaction | equation | compartment | EC | gene rule | PMID
XTP pyrophosphohydrolase | H2O + XTP => PPi + 2 H+ + XMP | cytosol | 3.6.1.-, 3.6.1.19, 3.6.1.66 | FBBAKNMD_03183 | -
Xanthosine-5'-phosphate:L-glutamine amido-ligase (AMP-forming) | H2O + ATP + L-Glutamine + XMP => PPi + AMP + L-Glutamate + 3 H+ + GMP | cytosol | 6.3.5.2 | FBBAKNMD_03637 or FBBAKNMD_03638 or FBBAKNMD_03637 or FBBAKNMD_03638 | -
Guanosine 5'-monophosphate phosphohydrolase | H2O + GMP => Phosphate + Guanosine | cytosol | 3.1.3.5 | FBBAKNMD_03853 or FBBAKNMD_03278 or FBBAKNMD_03277 or FBBAKNMD_01717 | -
guanosine:phosphate alpha-D-ribosyltransferase | Phosphate + Guanosine <=> Guanine + Ribose 1-phosphate | cytosol | 2.4.2.1, 2.4.2.15 | FBBAKNMD_02489 or FBBAKNMD_01532 | -
GMP:diphosphate 5-phospho-alpha-D-ribosyltransferase | PRPP + Guanine => PPi + H+ + GMP | cytosol | 2.4.2.22, 2.4.2.7, 2.4.2.8 | FBBAKNMD_03681 | -
ATP:GMP phosphotransferase | ATP + H+ + GMP <=> ADP + GDP | cytosol | 2.7.4.8 | FBBAKNMD_02165 | -
Deoxyguanosine:orthophosphate ribosyltransferase | Phosphate + Deoxyguanosine <=> Guanine + deoxyribose-1-phosphate | cytosol | 2.4.2.1, 2.4.2.4 | FBBAKNMD_02489 or FBBAKNMD_01532 | -
Deoxyadenosine:orthophosphate ribosyltransferase | Phosphate + Deoxyadenosine <=> Adenine + deoxyribose-1-phosphate | cytosol | 2.4.2.1 | FBBAKNMD_02489 or FBBAKNMD_01532 | -
AMP phosphoribohydrolase | H2O + AMP <=> ribose-5-phosphate + Adenine | cytosol | 3.2.2.4 | FBBAKNMD_02112 | -
AMP:diphosphate phospho-D-ribosyltransferase | PRPP + Adenine => PPi + AMP + H+ | cytosol | 2.4.2.7, 2.4.2.8 | FBBAKNMD_02862 | -
Adenosine:phosphate alpha-D-ribosyltransferase | Phosphate + Adenosine <=> Adenine + Ribose 1-phosphate | cytosol | 2.4.2.1 | FBBAKNMD_02489 or FBBAKNMD_01532 | -
inosine:phosphate alpha-D-ribosyltransferase | Phosphate + Inosine <=> HYXN + Ribose 1-phosphate | cytosol | 2.4.2.1, 2.4.2.15 | FBBAKNMD_02489 or FBBAKNMD_01532 | -
IMP:diphosphate phospho-D-ribosyltransferase | PRPP + HYXN => PPi + H+ + IMP | cytosol | 2.4.2.8 | FBBAKNMD_03681 | -
IMP:L-aspartate ligase (GDP-forming) | GTP + L-Aspartate + IMP => Phosphate + GDP + 2 H+ + Adenylosuccinate | cytosol | 6.3.4.4 | FBBAKNMD_02534 | -
N6-(1,2-dicarboxyethyl)AMP AMP-lyase (fumarate-forming) | Adenylosuccinate <=> AMP + Fumarate | cytosol | 4.3.2.2 | FBBAKNMD_00834 or FBBAKNMD_00834 | -
1-(5'-Phosphoribosyl)-5-amino-4-(N-succinocarboxamide)-imidazole AMP-lyase | SAICAR <=> H+ + Fumarate + AICAR | cytosol | 4.3.2.2 | FBBAKNMD_00834 | -
1-(5'-Phosphoribosyl)-5-amino-4-imidazolecarboxamide:pyrophosphate phosphoribosyltransferase | PPi + H+ + AICAR <=> PRPP + 5-Amino-4-imidazolecarboxyamide | cytosol | 2.4.2.7 | FBBAKNMD_02862 | -
5-phosphoribosylamine:diphosphate phospho-alpha-D-ribosyltransferase (glutamate-amidating) | H2O + L-Glutamine + PRPP => PPi + L-Glutamate + H+ + 5-Phosphoribosylamine | cytosol | 2.4.2.14 | FBBAKNMD_02032 or FBBAKNMD_02461 | -
5-Phospho-D-ribosylamine:glycine ligase (ADP-forming) | ATP + Glycine + 5-Phosphoribosylamine => ADP + Phosphate + H+ + GAR | cytosol | 6.3.4.13 | FBBAKNMD_00762 | -
10-Formyltetrahydrofolate:5'-phosphoribosylglycinamide formyltransferase | 10-Formyltetrahydrofolate + GAR <=> H+ + Tetrahydrofolate + N-Formyl-GAR | cytosol | 2.1.2.2 | FBBAKNMD_02771 | -
10-Formyltetrahydrofolate:5'-phosphoribosyl-5-amino-4-imidazolecarboxamide formyltransferase | 10-Formyltetrahydrofolate + AICAR <=> Tetrahydrofolate + FAICAR | cytosol | 2.1.2.3 | FBBAKNMD_03846 or FBBAKNMD_01482 | -
IMP 1,2-hydrolase (decyclizing) | H2O + IMP <=> FAICAR | cytosol | 2.1.2.3, 3.5.4.10 | FBBAKNMD_01482 | -
5'-Phosphoribosylformylglycinamide:L-glutamine amido-ligase (ADP-forming) | H2O + ATP + L-Glutamine + N-Formyl-GAR => ADP + Phosphate + L-Glutamate + H+ + 5'-Phosphoribosylformylglycinamidine | cytosol | 6.3.5.3 | FBBAKNMD_02585 and FBBAKNMD_02585 | -
2-(Formamido)-N1-(5-phosphoribosyl)acetamidine cyclo-ligase (ADP-forming) | ATP + 5'-Phosphoribosylformylglycinamidine => ADP + Phosphate + H+ + AIR | cytosol | 6.3.3.1 | FBBAKNMD_03695 | -
Inosine 5'-monophosphate phosphohydrolase | H2O + IMP => Phosphate + Inosine | cytosol | 3.1.3.5, 3.1.3.99 | FBBAKNMD_03853 or FBBAKNMD_03278 or FBBAKNMD_03277 or FBBAKNMD_01717 | -
IMP:NAD+ oxidoreductase | H2O + NAD + IMP <=> NADH + H+ + XMP | cytosol | 1.1.1.205 | FBBAKNMD_00819 | -
Xanthosine 5'-phosphate phosphohydrolase | H2O + XMP => Phosphate + Xanthosine | cytosol | 3.1.3.5 | FBBAKNMD_03853 or FBBAKNMD_03278 or FBBAKNMD_03277 or FBBAKNMD_01717 | -
Xanthosine:orthophosphate ribosyltransferase | Phosphate + Xanthosine <=> XAN + Ribose 1-phosphate | cytosol | 2.4.2.-, 2.4.2.1 | FBBAKNMD_02489 or FBBAKNMD_01532 | -
Deoxyinosine:orthophosphate ribosyltransferase | Phosphate + Deoxyinosine <=> HYXN + deoxyribose-1-phosphate | cytosol | 2.4.2.1, 2.4.2.4 | FBBAKNMD_02489 or FBBAKNMD_01532 | -
guanosine-3',5'-bis(diphosphate) 3'-diphosphohydrolase | H2O + Guanosine 3',5'-bis(diphosphate) => PPi + GDP | cytosol | 3.1.7.2 | FBBAKNMD_03860 | -
Inosine 5'-triphosphate pyrophosphohydrolase | H2O + ITP => PPi + 2 H+ + IMP | cytosol | 3.6.1.-, 3.6.1.19, 3.6.1.8 | FBBAKNMD_03183 | -
ATP:AMP phosphotransferase | ATP + AMP + H+ <=> 2 ADP | cytosol | 2.7.4.3 | FBBAKNMD_03682 | -
2'-Deoxyguanosine 5'-triphosphate:oxydized-thioredoxin 2'-oxidoreductase | GTP + trdrd => H2O + dGTP + trdox | cytosol | 1.17.4.2 | FBBAKNMD_01942 | -
dGTP:pyruvate 2-O-phosphotransferase | Pyruvate + dGTP <=> Phosphoenolpyruvate + H+ + dGDP | cytosol | 2.7.1.40 | FBBAKNMD_00672 | -
dATP:pyruvate 2-O-phosphotransferase | Pyruvate + dATP <=> Phosphoenolpyruvate + H+ + dADP | cytosol | 2.7.1.40 | FBBAKNMD_00672 | -
ATP:dAMP phosphotransferase | ATP + H+ + dAMP <=> ADP + dADP | cytosol | 2.7.4.11, 2.7.4.3 | FBBAKNMD_03682 | -
ATP:(d)GMP phosphotransferase | ATP + H+ + dGMP <=> ADP + dGDP | cytosol | 2.7.4.12, 2.7.4.8 | FBBAKNMD_02165 | -
2'-Deoxyguanosine 5'-triphosphate diphosphohydrolase | H2O + dGTP => PPi + 2 H+ + dGMP | cytosol | 3.6.1.-, 3.6.1.19 | FBBAKNMD_00430 | -
2'-Deoxyguanosine 5'-monophosphate phosphohydrolase | H2O + dGMP => Phosphate + Deoxyguanosine | cytosol | 3.1.3.5 | FBBAKNMD_03853 or FBBAKNMD_03278 or FBBAKNMD_03277 or FBBAKNMD_01717 | -
Adenosine 5'-monophosphate phosphohydrolase | H2O + AMP => Phosphate + Adenosine | cytosol | 3.1.3.5 | FBBAKNMD_03853 or FBBAKNMD_03278 or FBBAKNMD_03277 or FBBAKNMD_01717 | -
5-carboxyamino-1-(5-phospho-D-ribosyl)imidazole carboxymutase | 5-phosphoribosyl-5-carboxyaminoimidazole <=> 5'-Phosphoribosyl-4-carboxy-5-aminoimidazole | cytosol | 5.4.99.18 | FBBAKNMD_00586 | -
1-(5-Phosphoribosyl)-5-amino-4-carboxyimidazole:L-aspartate ligase (ADP-forming) | ATP + L-Aspartate + 5'-Phosphoribosyl-4-carboxy-5-aminoimidazole => ADP + Phosphate + H+ + SAICAR | cytosol | 6.3.2.6 | FBBAKNMD_03688 | -
ADPribose ribophosphohydrolase | H2O + ADPribose => AMP + 2 H+ + ribose-5-phosphate | cytosol | 3.6.1.-, 3.6.1.13, 3.6.1.21 | FBBAKNMD_02256 | -
ATP:sulfate adenylyltransferase | ATP + Sulfate => PPi + APS | cytosol | 2.7.7.4 | FBBAKNMD_02346 or FBBAKNMD_02345 | -
ATP:adenylylsulfate 3'-phosphotransferase | ATP + APS => ADP + 3-phosphoadenylylsulfate + H+ | cytosol | 2.7.1.25 | FBBAKNMD_02347 | -
GTP:pyruvate 2-O-phosphotransferase | Pyruvate + GTP => GDP + Phosphoenolpyruvate + H+ | cytosol | 2.7.1.40 | FBBAKNMD_00672 | -
ATP:GTP 3'-diphosphotransferase | ATP + GTP => AMP + 2 H+ + Guanosine 5'-triphosphate,3'-diphosphate | cytosol | 2.7.6.5 | FBBAKNMD_03860 or FBBAKNMD_02070 | -
2',3'-Cyclic AMP 3'-nucleotidohydrolase | H2O + 2',3'-Cyclic AMP => H+ + 3'-AMP | cytosol | 3.1.4.16 | FBBAKNMD_01717 | -
2',3'-Cyclic GMP 3'-nucleotidohydrolase | H2O + 2',3'-Cyclic GMP => H+ + Gp | cytosol | 3.1.4.16 | FBBAKNMD_01717 | -
GTP phosphohydrolase (vesicle-releasing) | H2O + GTP => Phosphate + GDP + H+ | cytosol | 3.6.1.15, 3.6.1.5, 3.6.5.1 | FBBAKNMD_03938 | -
2'-Deoxyadenosine 5'-monophosphate phosphohydrolase | H2O + dAMP => Phosphate + Deoxyadenosine | cytosol | 3.1.3.5 | FBBAKNMD_03853 or FBBAKNMD_03278 or FBBAKNMD_03277 or FBBAKNMD_01717 | -
GTP diphosphohydrolase (diphosphate-forming) | H2O + GTP => PPi + 2 H+ + GMP | cytosol | 3.6.1.19, 3.6.1.8 | FBBAKNMD_00430 | -
2'-Deoxyguanosine 5'-diphosphate:oxidized-thioredoxin 2'-oxidoreductase | GDP + trdrd => H2O + dGDP + trdox | cytosol | 1.17.4.1 | FBBAKNMD_03913 or FBBAKNMD_02418 or FBBAKNMD_02417 | -
ATP diphosphohydrolase (diphosphate-forming) | H2O + ATP => PPi + AMP + 2 H+ | cytosol | 3.6.1.8 | FBBAKNMD_00430 | -
2'-Deoxyinosine-5'-triphosphate pyrophosphohydrolase | H2O + dITP => PPi + 2 H+ + dIMP | cytosol | 3.6.1.-, 3.6.1.19 | FBBAKNMD_03183 | -
2'-Deoxyadenosine 5'-triphosphate:oxydized-thioredoxin 2'-oxidoreductase | ATP + trdrd => H2O + dATP + trdox | cytosol | 1.17.4.2 | FBBAKNMD_01942 | -
rxn04457 | 5-Hydroxy-2-oxo-4-ureido-2,5-dihydro-1H-imidazole-5-carboxylate => CO2 + (R)-Allantoin | cytosol | - | - | -